# Biosynthesis of amino acids - Microbacterium sp. No. 7
KEGG pathway mio01230
Organism: Microbacterium sp. No. 7 (Prokaryotes > Bacteria > Actinomycetota > Microbacterium)
Genes are placed on KEGG's reference pathway by orthology. The organism may not use every step.
Class: Pathway map

[Valine/isoleucine biosynthesis, pyruvate => valine / 2-oxobutanoate => isoleucine (module M00019, complete in this genome)]
1. Pyruvate => (S)-2-Acetolactate. (S)-2-Acetolactate + CO2 <=> 2 Pyruvate (R00226, EC 2.2.1.6). Catalysed by acetolactate synthase I/II/III large subunit: AOA12_09055; acetolactate synthase I/III small subunit: AOA12_09060.
2. (S)-2-Acetolactate <=> 3-Hydroxy-3-methyl-2-oxobutanoic acid (R05071, EC 1.1.1.86). Catalysed by ketol-acid reductoisomerase: AOA12_09065.
3. 3-Hydroxy-3-methyl-2-oxobutanoic acid => (R)-2,3-Dihydroxy-3-methylbutanoate. (R)-2,3-Dihydroxy-3-methylbutanoate + NADP+ <=> 3-Hydroxy-3-methyl-2-oxobutanoic acid + NADPH + H+ (R04440, EC 1.1.1.86). Catalysed by ketol-acid reductoisomerase: AOA12_09065.
* Alternative to steps 2-3: (S)-2-Acetolactate => (R)-2,3-Dihydroxy-3-methylbutanoate. (R)-2,3-Dihydroxy-3-methylbutanoate + NADP+ <=> (S)-2-Acetolactate + NADPH + H+ (R04439, EC 1.1.1.86). Catalysed by ketol-acid reductoisomerase: AOA12_09065.
4. (R)-2,3-Dihydroxy-3-methylbutanoate => 3-Methyl-2-oxobutanoic acid. (R)-2,3-Dihydroxy-3-methylbutanoate <=> 3-Methyl-2-oxobutanoic acid + H2O (R04441, EC 4.2.1.9). Catalysed by dihydroxy-acid dehydratase: AOA12_09050.
5. 3-Methyl-2-oxobutanoic acid <=> L-Valine. L-Valine + 2-Oxoglutarate <=> 3-Methyl-2-oxobutanoic acid + L-Glutamate (R01214, EC 2.6.1.42). Catalysed by branched-chain amino acid aminotransferase: AOA12_09090.
6. New starting compound: 2-Oxobutanoate => (S)-2-Aceto-2-hydroxybutanoate. Pyruvate + 2-Oxobutanoate <=> (S)-2-Aceto-2-hydroxybutanoate + CO2 (R08648, EC 2.2.1.6). Catalysed by acetolactate synthase I/II/III large subunit: AOA12_09055; acetolactate synthase I/III small subunit: AOA12_09060.
7. (S)-2-Aceto-2-hydroxybutanoate <=> (R)-3-Hydroxy-3-methyl-2-oxopentanoate (R05069, EC 1.1.1.86). Catalysed by ketol-acid reductoisomerase: AOA12_09065.
8. (R)-3-Hydroxy-3-methyl-2-oxopentanoate => (R)-2,3-Dihydroxy-3-methylpentanoate. (R)-2,3-Dihydroxy-3-methylpentanoate + NADP+ <=> (R)-3-Hydroxy-3-methyl-2-oxopentanoate + NADPH + H+ (R05068, EC 1.1.1.86). Catalysed by ketol-acid reductoisomerase: AOA12_09065.
9. (R)-2,3-Dihydroxy-3-methylpentanoate => (S)-3-Methyl-2-oxopentanoic acid. (R)-2,3-Dihydroxy-3-methylpentanoate <=> (S)-3-Methyl-2-oxopentanoic acid + H2O (R05070, EC 4.2.1.9). Catalysed by dihydroxy-acid dehydratase: AOA12_09050.
10. (S)-3-Methyl-2-oxopentanoic acid <=> L-Isoleucine. L-Isoleucine + 2-Oxoglutarate <=> (S)-3-Methyl-2-oxopentanoic acid + L-Glutamate (R02199, EC 2.6.1.42). Catalysed by branched-chain amino acid aminotransferase: AOA12_09090.

[Lysine biosynthesis, succinyl-DAP pathway, aspartate => lysine (module M00016, complete in this genome)]
1. L-Aspartate => 4-Phospho-L-aspartate. ATP + L-Aspartate <=> ADP + 4-Phospho-L-aspartate (R00480, EC 2.7.2.4). Catalysed by aspartate kinase: AOA12_05880.
2. 4-Phospho-L-aspartate => L-Aspartate 4-semialdehyde. L-Aspartate 4-semialdehyde + Orthophosphate + NADP+ <=> 4-Phospho-L-aspartate + NADPH + H+ (R02291, EC 1.2.1.11). Catalysed by aspartate-semialdehyde dehydrogenase: AOA12_05890.
3. L-Aspartate 4-semialdehyde => (2S,4S)-4-Hydroxy-2,3,4,5-tetrahydrodipicolinate. L-Aspartate 4-semialdehyde + Pyruvate <=> (2S,4S)-4-Hydroxy-2,3,4,5-tetrahydrodipicolinate + H2O (R10147, EC 4.3.3.7). Catalysed by 4-hydroxy-tetrahydrodipicolinate synthase: AOA12_14530.
4. (2S,4S)-4-Hydroxy-2,3,4,5-tetrahydrodipicolinate => 2,3,4,5-Tetrahydrodipicolinate. 2,3,4,5-Tetrahydrodipicolinate + NAD+ + H2O <=> (2S,4S)-4-Hydroxy-2,3,4,5-tetrahydrodipicolinate + NADH + H+ (R04198, EC 1.17.1.8). Catalysed by 4-hydroxy-tetrahydrodipicolinate reductase: AOA12_14590. Alternatively: 2,3,4,5-Tetrahydrodipicolinate + NADP+ + H2O <=> (2S,4S)-4-Hydroxy-2,3,4,5-tetrahydrodipicolinate + NADPH + H+ (R04199, EC 1.17.1.8). Catalysed by 4-hydroxy-tetrahydrodipicolinate reductase: AOA12_14590.
5. 2,3,4,5-Tetrahydrodipicolinate => N-Succinyl-2-L-amino-6-oxoheptanedioate. Succinyl-CoA + 2,3,4,5-Tetrahydrodipicolinate + H2O <=> CoA + N-Succinyl-2-L-amino-6-oxoheptanedioate (R04365, EC 2.3.1.117). Catalysed by 2,3,4,5-tetrahydropyridine-2,6-dicarboxylate N-succinyltransferase: AOA12_08465.
6. N-Succinyl-2-L-amino-6-oxoheptanedioate => N-Succinyl-LL-2,6-diaminoheptanedioate. N-Succinyl-LL-2,6-diaminoheptanedioate + 2-Oxoglutarate <=> N-Succinyl-2-L-amino-6-oxoheptanedioate + L-Glutamate (R04475, EC 2.6.1.17). Catalysed by acetylornithine/N-succinyldiaminopimelate aminotransferase: AOA12_14205; N-succinyldiaminopimelate aminotransferase: AOA12_08680.
7. N-Succinyl-LL-2,6-diaminoheptanedioate => LL-2,6-Diaminoheptanedioate. N-Succinyl-LL-2,6-diaminoheptanedioate + H2O <=> Succinate + LL-2,6-Diaminoheptanedioate (R02734, EC 3.5.1.18). Catalysed by succinyl-diaminopimelate desuccinylase: AOA12_08470.
8. LL-2,6-Diaminoheptanedioate <=> meso-2,6-Diaminoheptanedioate (R02735, EC 5.1.1.7). Catalysed by diaminopimelate epimerase: AOA12_14450.
9. meso-2,6-Diaminoheptanedioate => L-Lysine. meso-2,6-Diaminoheptanedioate <=> L-Lysine + CO2 (R00451, EC 4.1.1.20). Catalysed by diaminopimelate decarboxylase: AOA12_15225.

[Methionine biosynthesis, aspartate => homoserine => methionine (module M00017, complete in this genome)]
1. L-Aspartate => 4-Phospho-L-aspartate. Reaction R00480 (AOA12_05880), as in step 1 of module M00016.
2. 4-Phospho-L-aspartate => L-Aspartate 4-semialdehyde. Reaction R02291 (AOA12_05890), as in step 2 of module M00016.
3. L-Aspartate 4-semialdehyde => L-Homoserine. L-Homoserine + NAD+ <=> L-Aspartate 4-semialdehyde + NADH + H+ (R01773, EC 1.1.1.3). Catalysed by homoserine dehydrogenase: AOA12_15220. Alternatively: L-Homoserine + NADP+ <=> L-Aspartate 4-semialdehyde + NADPH + H+ (R01775, EC 1.1.1.3). Catalysed by homoserine dehydrogenase: AOA12_15220.
4. L-Homoserine => O-Succinyl-L-homoserine. Succinyl-CoA + L-Homoserine <=> CoA + O-Succinyl-L-homoserine (R01777, EC 2.3.1.46). Catalysed by homoserine O-acetyltransferase/O-succinyltransferase: AOA12_15560.
5. O-Succinyl-L-homoserine => L-Cystathionine. O-Succinyl-L-homoserine + L-Cysteine <=> L-Cystathionine + Succinate (R03260, EC 2.5.1.48). Catalysed by cystathionine gamma-synthase: AOA12_01425.
6. From the product of step 3: L-Homoserine => O-Phospho-L-homoserine. ATP + L-Homoserine <=> ADP + O-Phospho-L-homoserine (R01771, EC 2.7.1.39). Catalysed by homoserine kinase: AOA12_15215.
7. O-Phospho-L-homoserine => L-Cystathionine. Reaction R13363. No gene is listed for this step.
8. L-Cystathionine => L-Homocysteine. L-Cystathionine + H2O <=> L-Homocysteine + Ammonia + Pyruvate (R01286, EC 4.4.1.13). Catalysed by cysteine-S-conjugate beta-lyase: AOA12_00100, AOA12_12795.
9. L-Homocysteine => L-Methionine. 5-Methyltetrahydrofolate + L-Homocysteine <=> Tetrahydrofolate + L-Methionine (R00946, EC 2.1.1.13). Catalysed by 5-methyltetrahydrofolate--homocysteine methyltransferase: AOA12_16900. Alternatively: 5-Methyltetrahydropteroyltri-L-glutamate + L-Homocysteine <=> Tetrahydropteroyltri-L-glutamate + L-Methionine (R04405, EC 2.1.1.14). Catalysed by 5-methyltetrahydropteroyltriglutamate--homocysteine methyltransferase: AOA12_14380.

[Histidine biosynthesis, PRPP => histidine (module M00026, complete in this genome)]
1. 5-Phospho-alpha-D-ribose 1-diphosphate => 1-(5-Phospho-D-ribosyl)-ATP. 1-(5-Phospho-D-ribosyl)-ATP + Diphosphate <=> ATP + 5-Phospho-alpha-D-ribose 1-diphosphate (R01071, EC 2.4.2.17). Catalysed by ATP phosphoribosyltransferase: AOA12_09830.
2. 1-(5-Phospho-D-ribosyl)-ATP => Phosphoribosyl-AMP. 1-(5-Phospho-D-ribosyl)-ATP + H2O <=> Phosphoribosyl-AMP + Diphosphate (R04035, EC 3.6.1.31). Catalysed by phosphoribosyl-ATP pyrophosphohydrolase: hisE (AOA12_09825).
3. Phosphoribosyl-AMP => 5-(5-Phospho-D-ribosylaminoformimino)-1-(5-phosphoribosyl)-imidazole-4-carboxamide. Phosphoribosyl-AMP + H2O <=> 5-(5-Phospho-D-ribosylaminoformimino)-1-(5-phosphoribosyl)-imidazole-4-carboxamide (R04037, EC 3.5.4.19). Catalysed by phosphoribosyl-AMP cyclohydrolase: AOA12_09840.
4. 5-(5-Phospho-D-ribosylaminoformimino)-1-(5-phosphoribosyl)-imidazole-4-carboxamide <=> N-(5'-Phospho-D-1'-ribulosylformimino)-5-amino-1-(5''-phospho-D-ribosyl)-4-imidazolecarboxamide (R04640, EC 5.3.1.16). Catalysed by phosphoribosyl isomerase A: AOA12_14350.
5. N-(5'-Phospho-D-1'-ribulosylformimino)-5-amino-1-(5''-phospho-D-ribosyl)-4-imidazolecarboxamide => D-erythro-1-(Imidazol-4-yl)glycerol 3-phosphate. N-(5'-Phospho-D-1'-ribulosylformimino)-5-amino-1-(5''-phospho-D-ribosyl)-4-imidazolecarboxamide + L-Glutamine <=> D-erythro-1-(Imidazol-4-yl)glycerol 3-phosphate + 1-(5'-Phosphoribosyl)-5-amino-4-imidazolecarboxamide + L-Glutamate (R04558, EC 4.3.2.10). Catalysed by imidazole glycerol-phosphate synthase subunit HisF: AOA12_09835; imidazole glycerol-phosphate synthase subunit HisH: AOA12_14355.
6. D-erythro-1-(Imidazol-4-yl)glycerol 3-phosphate => 3-(Imidazol-4-yl)-2-oxopropyl phosphate. D-erythro-1-(Imidazol-4-yl)glycerol 3-phosphate <=> 3-(Imidazol-4-yl)-2-oxopropyl phosphate + H2O (R03457, EC 4.2.1.19). Catalysed by imidazoleglycerol-phosphate dehydratase: AOA12_14360.
7. 3-(Imidazol-4-yl)-2-oxopropyl phosphate => L-Histidinol phosphate. L-Histidinol phosphate + 2-Oxoglutarate <=> 3-(Imidazol-4-yl)-2-oxopropyl phosphate + L-Glutamate (R03243, EC 2.6.1.9). Catalysed by histidinol-phosphate aminotransferase: AOA12_01855, AOA12_14365.
8. L-Histidinol phosphate => L-Histidinol. L-Histidinol phosphate + H2O <=> L-Histidinol + Orthophosphate (R03013, EC 3.1.3.15). Catalysed by histidinol-phosphatase: AOA12_08950.
9. L-Histidinol => L-Histidinal. L-Histidinol + NAD+ <=> L-Histidinal + NADH + H+ (R03012, EC 1.1.1.23). Catalysed by histidinol dehydrogenase: AOA12_13130.
10. L-Histidinal => L-Histidine. L-Histidinal + H2O + NAD+ <=> L-Histidine + NADH + H+ (R01163, EC 1.1.1.23). Catalysed by histidinol dehydrogenase: AOA12_13130.

[Ornithine biosynthesis, glutamate => ornithine (module M00028, complete in this genome)]
1. L-Glutamate => N-Acetyl-L-glutamate. Acetyl-CoA + L-Glutamate <=> CoA + N-Acetyl-L-glutamate (R00259, EC 2.3.1.1). Catalysed by amino-acid N-acetyltransferase: AOA12_19600; glutamate N-acetyltransferase / amino-acid N-acetyltransferase: AOA12_14215.
2. N-Acetyl-L-glutamate => N-Acetyl-L-glutamate 5-phosphate. ATP + N-Acetyl-L-glutamate <=> ADP + N-Acetyl-L-glutamate 5-phosphate (R02649, EC 2.7.2.8). Catalysed by acetylglutamate kinase: AOA12_14210.
3. N-Acetyl-L-glutamate 5-phosphate => N-Acetyl-L-glutamate 5-semialdehyde. N-Acetyl-L-glutamate 5-semialdehyde + Orthophosphate + NADP+ <=> N-Acetyl-L-glutamate 5-phosphate + NADPH + H+ (R03443, EC 1.2.1.38). Catalysed by N-acetyl-gamma-glutamyl-phosphate reductase: AOA12_14220.
4. N-Acetyl-L-glutamate 5-semialdehyde => N-Acetylornithine. N-Acetylornithine + 2-Oxoglutarate <=> N-Acetyl-L-glutamate 5-semialdehyde + L-Glutamate (R02283, EC 2.6.1.11). Catalysed by acetylornithine/N-succinyldiaminopimelate aminotransferase: AOA12_14205.
5. N-Acetylornithine => L-Ornithine. N-Acetylornithine + H2O <=> Acetate + L-Ornithine (R00669, EC 3.5.1.16). Catalysed by acetylornithine deacetylase: AOA12_05695. Alternatively: N-Acetylornithine + L-Glutamate <=> L-Ornithine + N-Acetyl-L-glutamate (R02282, EC 2.3.1.35). Catalysed by glutamate N-acetyltransferase / amino-acid N-acetyltransferase: AOA12_14215.

[Glycolysis, core module involving three-carbon compounds (module M00002, complete in this genome)]
1. Glycerone phosphate <=> D-Glyceraldehyde 3-phosphate. D-Glyceraldehyde 3-phosphate <=> Glycerone phosphate (R01015, EC 5.3.1.1). Catalysed by triosephosphate isomerase (TIM): AOA12_12900.
2. D-Glyceraldehyde 3-phosphate <=> 3-Phospho-D-glyceroyl phosphate. D-Glyceraldehyde 3-phosphate + Orthophosphate + NAD+ <=> 3-Phospho-D-glyceroyl phosphate + NADH + H+ (R01061, EC 1.2.1.12). Catalysed by glyceraldehyde 3-phosphate dehydrogenase (phosphorylating): AOA12_12910.
3. 3-Phospho-D-glyceroyl phosphate <=> 3-Phospho-D-glycerate. ATP + 3-Phospho-D-glycerate <=> ADP + 3-Phospho-D-glyceroyl phosphate (R01512, EC 2.7.2.3). Catalysed by phosphoglycerate kinase: pgk (AOA12_12905).
4. 3-Phospho-D-glycerate <=> 2-Phospho-D-glycerate. 2-Phospho-D-glycerate <=> 3-Phospho-D-glycerate (R01518, EC 5.4.2.11). Catalysed by 2,3-bisphosphoglycerate-dependent phosphoglycerate mutase: AOA12_06800.
5. 2-Phospho-D-glycerate <=> Phosphoenolpyruvate. 2-Phospho-D-glycerate <=> Phosphoenolpyruvate + H2O (R00658, EC 4.2.1.11). Catalysed by enolase 1/2/3: eno (AOA12_07935).
6. Phosphoenolpyruvate => Pyruvate. ATP + Pyruvate <=> ADP + Phosphoenolpyruvate (R00200, EC 2.7.1.40). Catalysed by pyruvate kinase: AOA12_09885.

[Pentose phosphate pathway, non-oxidative phase, fructose-6P => ribose-5P (module M00007, complete in this genome)]
1. D-Fructose 6-phosphate + D-Glyceraldehyde 3-phosphate <=> D-Erythrose 4-phosphate + D-Xylulose 5-phosphate (R01067, EC 2.2.1.1). Catalysed by transketolase: AOA12_12865.
2. D-Erythrose 4-phosphate + D-Fructose 6-phosphate <=> Sedoheptulose 7-phosphate + D-Glyceraldehyde 3-phosphate. Sedoheptulose 7-phosphate + D-Glyceraldehyde 3-phosphate <=> D-Erythrose 4-phosphate + D-Fructose 6-phosphate (R08575, EC 2.2.1.2). Catalysed by transaldolase: AOA12_12870, AOA12_16065.
3. Sedoheptulose 7-phosphate + D-Glyceraldehyde 3-phosphate <=> D-Ribose 5-phosphate + D-Xylulose 5-phosphate (R01641, EC 2.2.1.1). Catalysed by transketolase: AOA12_12865.
4. D-Xylulose 5-phosphate <=> D-Ribulose 5-phosphate. D-Ribulose 5-phosphate <=> D-Xylulose 5-phosphate (R01529, EC 5.1.3.1). Catalysed by ribulose-phosphate 3-epimerase: AOA12_09820.
5. D-Ribulose 5-phosphate <=> D-Ribose 5-phosphate. D-Ribose 5-phosphate <=> D-Ribulose 5-phosphate (R01056, EC 5.3.1.6). Catalysed by ribose 5-phosphate isomerase B: AOA12_10165.

[Serine biosynthesis, glycerate-3P => serine (module M00020, complete in this genome)]
1. 3-Phospho-D-glycerate <=> 3-Phosphonooxypyruvate. 3-Phospho-D-glycerate + NAD+ <=> 3-Phosphonooxypyruvate + NADH + H+ (R01513, EC 1.1.1.95). Catalysed by D-3-phosphoglycerate dehydrogenase / 2-oxoglutarate reductase: AOA12_09080.
2. 3-Phosphonooxypyruvate <=> O-Phospho-L-serine. O-Phospho-L-serine + 2-Oxoglutarate <=> 3-Phosphonooxypyruvate + L-Glutamate (R04173, EC 2.6.1.52). Catalysed by phosphoserine aminotransferase: AOA12_06990.
3. O-Phospho-L-serine => L-Serine. O-Phospho-L-serine + H2O <=> L-Serine + Orthophosphate (R00582, EC 3.1.3.3). Catalysed by phosphoserine phosphatase: AOA12_12675.

[Citrate cycle, first carbon oxidation, oxaloacetate => 2-oxoglutarate (module M00010, complete in this genome)]
1. Oxaloacetate + Acetyl-CoA => Citrate. Citrate + CoA <=> Acetyl-CoA + H2O + Oxaloacetate (R00351, EC 2.3.3.1, 2.3.3.5). Catalysed by citrate synthase: AOA12_08445, AOA12_11730; 2-methylcitrate synthase: AOA12_19250.
2. Citrate => Isocitrate. Citrate <=> cis-Aconitate + H2O (R01325, EC 4.2.1.3). Catalysed by aconitate hydratase A / 2-methylisocitrate dehydratase: acnA (AOA12_11160). Then: Isocitrate <=> cis-Aconitate + H2O (R01900, EC 4.2.1.3). Catalysed by aconitate hydratase A / 2-methylisocitrate dehydratase: acnA. Alternatively: Citrate <=> Isocitrate (R01324, EC 4.2.1.3). Catalysed by aconitate hydratase A / 2-methylisocitrate dehydratase: acnA.
3. Isocitrate => 2-Oxoglutarate. Isocitrate + NADP+ <=> Oxalosuccinate + NADPH + H+ (R01899, EC 1.1.1.42). Catalysed by isocitrate dehydrogenase: AOA12_04410. Then: Oxalosuccinate <=> 2-Oxoglutarate + CO2 (R00268, EC 1.1.1.42). Catalysed by isocitrate dehydrogenase: AOA12_04410. Alternatively: Isocitrate + NADP+ <=> 2-Oxoglutarate + CO2 + NADPH + H+ (R00267, EC 1.1.1.42). Catalysed by isocitrate dehydrogenase: AOA12_04410.

[Proline biosynthesis, glutamate => proline (module M00015, complete in this genome)]
1. L-Glutamate => L-Glutamyl 5-phosphate. ATP + L-Glutamate <=> ADP + L-Glutamyl 5-phosphate (R00239, EC 2.7.2.11). Catalysed by glutamate 5-kinase: AOA12_12390.
2. L-Glutamyl 5-phosphate => L-Glutamate 5-semialdehyde. L-Glutamate 5-semialdehyde + Orthophosphate + NADP+ <=> L-Glutamyl 5-phosphate + NADPH + H+ (R03313, EC 1.2.1.41). Catalysed by glutamate-5-semialdehyde dehydrogenase: AOA12_12385.
3. L-Glutamate 5-semialdehyde => (S)-1-Pyrroline-5-carboxylate. L-Glutamate 5-semialdehyde <=> (S)-1-Pyrroline-5-carboxylate + H2O (R03314). Non-enzymatic.
4. (S)-1-Pyrroline-5-carboxylate => L-Proline. L-Proline + NADP+ <=> (S)-1-Pyrroline-5-carboxylate + NADPH + H+ (R01251, EC 1.5.1.2). Catalysed by pyrroline-5-carboxylate reductase: AOA12_02310, AOA12_17060.

[Arginine biosynthesis, ornithine => arginine (module M00844, complete in this genome)]
1. Carbamoyl phosphate + L-Ornithine => L-Citrulline. Carbamoyl phosphate + L-Ornithine <=> Orthophosphate + L-Citrulline (R01398, EC 2.1.3.3). Catalysed by ornithine carbamoyltransferase: AOA12_14200.
2. L-Citrulline + L-Aspartate => N-(L-Arginino)succinate. ATP + L-Citrulline + L-Aspartate <=> AMP + Diphosphate + N-(L-Arginino)succinate (R01954, EC 6.3.4.5). Catalysed by argininosuccinate synthase: AOA12_00690.
3. N-(L-Arginino)succinate => L-Arginine + Fumarate. N-(L-Arginino)succinate <=> Fumarate + L-Arginine (R01086, EC 4.3.2.1). Catalysed by argininosuccinate lyase: AOA12_14185.

[Cysteine biosynthesis, serine => cysteine (module M00021, complete in this genome)]
1. L-Serine => O-Acetyl-L-serine. L-Serine + Acetyl-CoA <=> O-Acetyl-L-serine + CoA (R00586, EC 2.3.1.30). Catalysed by serine O-acetyltransferase: AOA12_15175.
2. O-Acetyl-L-serine + Hydrogen sulfide => L-Cysteine. O-Acetyl-L-serine + Hydrogen sulfide <=> L-Cysteine + Acetate (R00897, EC 2.5.1.47). Catalysed by cysteine synthase: AOA12_04220, AOA12_15170.

[Shikimate pathway, phosphoenolpyruvate + erythrose-4P => chorismate (module M00022, partly present)]
1. Phosphoenolpyruvate + D-Erythrose 4-phosphate => 2-Dehydro-3-deoxy-D-arabino-heptonate 7-phosphate. Phosphoenolpyruvate + D-Erythrose 4-phosphate + H2O <=> 2-Dehydro-3-deoxy-D-arabino-heptonate 7-phosphate + Orthophosphate (R01826, EC 2.5.1.54). Catalysed by 3-deoxy-7-phosphoheptulonate synthase: AOA12_13285.
2. 2-Dehydro-3-deoxy-D-arabino-heptonate 7-phosphate => 3-Dehydroquinate. 2-Dehydro-3-deoxy-D-arabino-heptonate 7-phosphate <=> 3-Dehydroquinate + Orthophosphate (R03083, EC 4.2.3.4). Catalysed by 3-dehydroquinate synthase: AOA12_09685.
3. 3-Dehydroquinate => 3-Dehydroshikimate. 3-Dehydroquinate <=> 3-Dehydroshikimate + H2O (R03084, EC 4.2.1.10). Catalysed by 3-dehydroquinate dehydratase II: AOA12_09705.
4. 3-Dehydroshikimate => Shikimate. Reaction R02413. No gene is listed for this step.
5. Shikimate => Shikimate 3-phosphate. ATP + Shikimate <=> ADP + Shikimate 3-phosphate (R02412, EC 2.7.1.71). Catalysed by shikimate kinase: AOA12_09680.
6. Shikimate 3-phosphate => 5-O-(1-Carboxyvinyl)-3-phosphoshikimate. Phosphoenolpyruvate + Shikimate 3-phosphate <=> Orthophosphate + 5-O-(1-Carboxyvinyl)-3-phosphoshikimate (R03460, EC 2.5.1.19). Catalysed by 3-phosphoshikimate 1-carboxyvinyltransferase: AOA12_15645.
7. 5-O-(1-Carboxyvinyl)-3-phosphoshikimate => Chorismate. 5-O-(1-Carboxyvinyl)-3-phosphoshikimate <=> Chorismate + Orthophosphate (R01714, EC 4.2.3.5). Catalysed by chorismate synthase: AOA12_09675.

[Tryptophan biosynthesis, chorismate => tryptophan (module M00023, partly present)]
1. Chorismate => Anthranilate. Reaction R00985 or R00986. No gene is listed for this step.
2. Anthranilate => N-(5-Phospho-D-ribosyl)anthranilate. N-(5-Phospho-D-ribosyl)anthranilate + Diphosphate <=> Anthranilate + 5-Phospho-alpha-D-ribose 1-diphosphate (R01073, EC 2.4.2.18). Catalysed by anthranilate phosphoribosyltransferase: AOA12_13050.
3. N-(5-Phospho-D-ribosyl)anthranilate <=> 1-(2-Carboxyphenylamino)-1-deoxy-D-ribulose 5-phosphate (R03509, EC 5.3.1.24). Catalysed by phosphoribosyl isomerase A: AOA12_14350.
4. 1-(2-Carboxyphenylamino)-1-deoxy-D-ribulose 5-phosphate => Indoleglycerol phosphate. 1-(2-Carboxyphenylamino)-1-deoxy-D-ribulose 5-phosphate <=> Indoleglycerol phosphate + CO2 + H2O (R03508, EC 4.1.1.48). Catalysed by indole-3-glycerol phosphate synthase: AOA12_09855.
5. Indoleglycerol phosphate => L-Tryptophan. L-Serine + Indoleglycerol phosphate <=> L-Tryptophan + D-Glyceraldehyde 3-phosphate + H2O (R02722, EC 4.2.1.20). Catalysed by tryptophan synthase alpha chain: AOA12_09865; tryptophan synthase beta chain: AOA12_09860.

[Phenylalanine biosynthesis, chorismate => phenylpyruvate => phenylalanine (module M00024, partly present)]
1. Chorismate <=> Prephenate (R01715, EC 5.4.99.5). Catalysed by chorismate mutase: AOA12_00735.
2. Prephenate => Phenylpyruvate. Prephenate <=> Phenylpyruvate + H2O + CO2 (R01373, EC 4.2.1.51). Catalysed by prephenate dehydratase: AOA12_02980.
3. Phenylpyruvate => L-Phenylalanine. L-Phenylalanine + 2-Oxoglutarate <=> Phenylpyruvate + L-Glutamate (R00694, EC 2.6.1.1, 2.6.1.9). Catalysed by aspartate aminotransferase: AOA12_16030; histidinol-phosphate aminotransferase: AOA12_01855, AOA12_14365.

[Tyrosine biosynthesis, chorismate => HPP => tyrosine (module M00025, partly present)]
1. Chorismate => Prephenate. Reaction R01715 (AOA12_00735), as in step 1 of module M00024.
2. Prephenate => 3-(4-Hydroxyphenyl)pyruvate. Prephenate + NAD+ <=> 3-(4-Hydroxyphenyl)pyruvate + CO2 + NADH + H+ (R01728, EC 1.3.1.12). Catalysed by prephenate dehydrogenase: AOA12_14045.
3. 3-(4-Hydroxyphenyl)pyruvate => L-Tyrosine. L-Tyrosine + 2-Oxoglutarate <=> 3-(4-Hydroxyphenyl)pyruvate + L-Glutamate (R00734, EC 2.6.1.1, 2.6.1.9). Catalysed by aspartate aminotransferase: AOA12_16030; histidinol-phosphate aminotransferase: AOA12_01855, AOA12_14365.

[Isoleucine biosynthesis, pyruvate => 2-oxobutanoate (module M00535, partly present)]
1. Pyruvate => (R)-2-Methylmalate. Reaction R07399. No gene is listed for this step.
2. (R)-2-Methylmalate => 2-Methylmaleate. (R)-2-Methylmalate <=> 2-Methylmaleate + H2O (R03896, EC 4.2.1.35). Catalysed by 3-isopropylmalate/(R)-2-methylmalate dehydratase large subunit: AOA12_09370, AOA12_20290; 3-isopropylmalate/(R)-2-methylmalate dehydratase small subunit: AOA12_09375.
3. 2-Methylmaleate => D-erythro-3-Methylmalate. 2-Methylmaleate + H2O <=> D-erythro-3-Methylmalate (R03898, EC 4.2.1.35). Catalysed by 3-isopropylmalate/(R)-2-methylmalate dehydratase large subunit: AOA12_09370, AOA12_20290; 3-isopropylmalate/(R)-2-methylmalate dehydratase small subunit: AOA12_09375.
4. D-erythro-3-Methylmalate => 2-Oxobutanoate. 2-Oxobutanoate + CO2 + NADH + H+ <=> D-erythro-3-Methylmalate + NAD+ (R00994, EC 1.1.1.85). Catalysed by 3-isopropylmalate dehydrogenase: AOA12_09085.

[Formaldehyde assimilation, ribulose monophosphate pathway (module M00345, partly present)]
1. D-Ribulose 5-phosphate + Formaldehyde <=> D-arabino-Hex-3-ulose 6-phosphate. Reaction R05338. No gene is listed for this step.
2. D-arabino-Hex-3-ulose 6-phosphate <=> D-Fructose 6-phosphate. Reaction R05339. No gene is listed for this step.
3. D-Fructose 6-phosphate <=> D-Fructose 1,6-bisphosphate. ATP + D-Fructose 6-phosphate <=> ADP + D-Fructose 1,6-bisphosphate (R00756, EC 2.7.1.11). Catalysed by 6-phosphofructokinase 2: AOA12_14860; ATP-dependent phosphofructokinase / diphosphate-dependent phosphofructokinase: AOA12_14805.
4. D-Fructose 1,6-bisphosphate <=> D-Glyceraldehyde 3-phosphate. D-Fructose 1,6-bisphosphate <=> Glycerone phosphate + D-Glyceraldehyde 3-phosphate (R01068, EC 4.1.2.13). Catalysed by fructose-bisphosphate aldolase, class II: AOA12_08105.

[Further reactions]
* N-Acetyl-L-citrulline => L-Citrulline. N-Acetyl-L-citrulline + H2O <=> Acetate + L-Citrulline (R09107, EC 3.5.1.16). Catalysed by acetylornithine deacetylase: AOA12_05695.
* L-Threonine => 2-Oxobutanoate. L-Threonine <=> 2-Oxobutanoate + Ammonia (R00996, EC 4.3.1.19). Catalysed by threonine dehydratase: AOA12_08015.
* L-Methionine => S-Adenosyl-L-methionine. Orthophosphate + Diphosphate + S-Adenosyl-L-methionine <=> ATP + L-Methionine + H2O (R00177, EC 2.5.1.6). Catalysed by S-adenosylmethionine synthetase: AOA12_09800.
* L-Arginine => L-Ornithine + Urea. L-Arginine + H2O <=> L-Ornithine + Urea (R00551, EC 3.5.3.1). Catalysed by arginase: AOA12_15490.
* O-Phospho-L-homoserine => L-Threonine. O-Phospho-L-homoserine + H2O <=> L-Threonine + Orthophosphate (R01466, EC 4.2.3.1). Catalysed by threonine synthase: AOA12_17770.
* L-Arogenate => L-Phenylalanine. L-Arogenate <=> L-Phenylalanine + H2O + CO2 (R00691, EC 4.2.1.51). Catalysed by prephenate dehydratase: AOA12_02980.
* L-Serine + L-Homocysteine => L-Cystathionine. L-Serine + L-Homocysteine <=> L-Cystathionine + H2O (R01290, EC 4.2.1.22). Catalysed by cystathionine beta-synthase: AOA12_01490.
* D-Ribose 5-phosphate => 5-Phospho-alpha-D-ribose 1-diphosphate. ATP + D-Ribose 5-phosphate <=> AMP + 5-Phospho-alpha-D-ribose 1-diphosphate (R01049, EC 2.7.6.1). Catalysed by ribose-phosphate pyrophosphokinase: AOA12_07795.
* L-Aspartate 4-semialdehyde => L-2,4-Diaminobutanoate. L-Glutamate + L-Aspartate 4-semialdehyde <=> 2-Oxoglutarate + L-2,4-Diaminobutanoate (R06977, EC 2.6.1.76). Catalysed by diaminobutyrate-2-oxoglutarate transaminase: AOA12_11230.
* Pyruvate => Oxaloacetate. ATP + Pyruvate + HCO3- <=> ADP + Orthophosphate + Oxaloacetate (R00344, EC 6.4.1.1). Catalysed by pyruvate carboxylase: AOA12_13310.
* 3-Methyl-2-oxobutanoic acid => alpha-Isopropylmalate. alpha-Isopropylmalate + CoA <=> Acetyl-CoA + 3-Methyl-2-oxobutanoic acid + H2O (R01213, EC 2.3.3.13). Catalysed by 2-isopropylmalate synthase: AOA12_11535.
* alpha-Isopropylmalate => (2R,3S)-3-Isopropylmalate. (2R,3S)-3-Isopropylmalate <=> alpha-Isopropylmalate (R10170, EC 4.2.1.33). Catalysed by 3-isopropylmalate/(R)-2-methylmalate dehydratase large subunit: AOA12_09370, AOA12_20290; 3-isopropylmalate/(R)-2-methylmalate dehydratase small subunit: AOA12_09375.
* (2R,3S)-3-Isopropylmalate => 4-Methyl-2-oxopentanoate. (2R,3S)-3-Isopropylmalate + NAD+ <=> 4-Methyl-2-oxopentanoate + CO2 + NADH + H+ (R10052, EC 1.1.1.85). Catalysed by 3-isopropylmalate dehydrogenase: AOA12_09085.
* L-Aspartate <=> Oxaloacetate. L-Aspartate + 2-Oxoglutarate <=> Oxaloacetate + L-Glutamate (R00355, EC 2.6.1.1). Catalysed by aspartate aminotransferase: AOA12_16030.
* L-Glutamate => L-Glutamine. ATP + L-Glutamate + Ammonia <=> ADP + Orthophosphate + L-Glutamine (R00253, EC 6.3.1.2). Catalysed by glutamine synthetase: AOA12_11275, AOA12_11315.
* L-Glutamine => L-Glutamate. 2 L-Glutamate + NADP+ <=> L-Glutamine + 2-Oxoglutarate + NADPH + H+ (R00114, EC 1.4.1.13). Catalysed by glutamate synthase (NADPH) large chain: AOA12_06620, AOA12_09875; glutamate synthase (NADPH) small chain: gltD (AOA12_09880).
* L-Threonine <=> Glycine. L-Threonine <=> Glycine + Acetaldehyde (R00751, EC 4.1.2.48). Catalysed by threonine aldolase: AOA12_10660.
* Glycine <=> L-Serine. 5,10-Methylenetetrahydrofolate + Glycine + H2O <=> Tetrahydrofolate + L-Serine (R00945, EC 2.1.2.1). Catalysed by glycine hydroxymethyltransferase: AOA12_04500, AOA12_08295.
* L-Serine => Pyruvate. L-Serine <=> Pyruvate + Ammonia (R00220, EC 4.3.1.17, 4.3.1.19). Catalysed by L-serine dehydratase: AOA12_01460, AOA12_08300; threonine dehydratase: AOA12_08015.
* 2-Oxoglutarate <=> L-Glutamate. L-Alanine + 2-Oxoglutarate <=> Pyruvate + L-Glutamate (R00258, EC 2.6.1.2). Catalysed by alanine-synthesizing transaminase: AOA12_15710.
* (S)-1-Pyrroline-5-carboxylate => L-Proline. L-Proline + NAD+ <=> (S)-1-Pyrroline-5-carboxylate + NADH + H+ (R01248, EC 1.5.1.2). Catalysed by pyrroline-5-carboxylate reductase: AOA12_02310, AOA12_17060.
* O-Phospho-L-serine => L-Cysteine. O-Phospho-L-serine + Hydrogen sulfide <=> L-Cysteine + Orthophosphate (R07274, EC 2.5.1.47). Catalysed by cysteine synthase: AOA12_04220, AOA12_15170.
* L-Histidinol => L-Histidine. L-Histidinol + 2 NAD+ + H2O <=> L-Histidine + 2 NADH + 2 H+ (R01158, EC 1.1.1.23). Catalysed by histidinol dehydrogenase: AOA12_13130.
* L-Leucine <=> 4-Methyl-2-oxopentanoate. L-Leucine + 2-Oxoglutarate <=> 4-Methyl-2-oxopentanoate + L-Glutamate (R01090, EC 2.6.1.42). Catalysed by branched-chain amino acid aminotransferase: AOA12_09090.

[Modules complete in this genome]
* Valine/isoleucine biosynthesis, pyruvate => valine / 2-oxobutanoate => isoleucine (M00019)
* Serine biosynthesis, glycerate-3P => serine (M00020)
* Cysteine biosynthesis, serine => cysteine (M00021)
* Histidine biosynthesis, PRPP => histidine (M00026)
* Ornithine biosynthesis, glutamate => ornithine (M00028)
* Citrate cycle, first carbon oxidation, oxaloacetate => 2-oxoglutarate (M00010)
* Glycolysis, core module involving three-carbon compounds (M00002)
* PRPP biosynthesis, ribose-5P => PRPP (M00005)
* Pentose phosphate pathway, non-oxidative phase, fructose-6P => ribose-5P (M00007)
* Proline biosynthesis, glutamate => proline (M00015)
* Lysine biosynthesis, succinyl-DAP pathway, aspartate => lysine (M00016)
* Methionine biosynthesis, aspartate => homoserine => methionine (M00017)
* Threonine biosynthesis, aspartate => homoserine => threonine (M00018)
* Isoleucine biosynthesis, threonine => 2-oxobutanoate => isoleucine (M00570)
* Leucine biosynthesis, 2-oxoisovalerate => 2-oxoisocaproate (M00432)
* Arginine biosynthesis, ornithine => arginine (M00844)
